Starch and sucrose metabolism in Vibrio tubiashii ATCC 19109
Subsystem of KBase model GCF_000772105.1, a genome-scale metabolic model of Vibrio tubiashii ATCC 19109. It holds 8 reactions and 6 genes.
The model file names no subsystems; reactions are grouped by the subsystem or pathway that their identifiers have in BiGG, VMH, KEGG or MetaCyc, so a group may be only a fragment of its pathway.

- H2O + Maltose -> 2 D-Glucose in the cytosol. maltose glucohydrolase (EC 3.2.1.20), encoded by malZ [IX91_RS17930]. KEGG R06084.
- Maltose + Maltotetraose <-> D-Glucose + Maltopentaose in the cytosol. Amylomaltase (maltotetraose) (EC 2.4.1.25, 2.4.1.8, 3.2.1.20), encoded by malQ [IX91_RS22490].
- Maltose + Maltopentaose <-> D-Glucose + Maltohexaose in the cytosol. Amylomaltase (maltopentaose) (EC 2.4.1.25, 2.4.1.8, 3.2.1.20), encoded by malQ [IX91_RS22490].
- H2O + Trehalose 6-phosphate <-> D-Glucose + D-glucose-6-phosphate in the cytosol. alpha,alpha-Trehalose-6-phosphate phosphoglucohydrolase (EC 3.2.1.122, 3.2.1.93), encoded by treC [IX91_RS11480]. KEGG R06113.
- Maltose + Amylotriose <-> D-Glucose + Maltotetraose in the cytosol. Amylomaltase (maltotriose) (EC 2.4.1.25, 2.4.1.8, 3.2.1.20), encoded by malQ [IX91_RS22490].
- H2O + 6-Phosphosucrose <-> D-glucose-6-phosphate + D-Fructose in the cytosol. Sucrose 6-phosphate fructohydrolase (EC 3.2.1.26), encoded by IX91_RS06345. KEGG R03921.
- Phosphate + Sucrose <-> D-Fructose + Glucose-1-phosphate in the cytosol. sucrose:phosphate alpha-D-glucosyltransferase (EC 2.4.1.7), encoded by IX91_RS15895. KEGG R06034.
- ATP + Glucose-1-phosphate <-> PPi + ADPglucose in the cytosol. ATP:alpha-D-glucose-1-phosphate adenylyltransferase (EC 2.7.7.27), encoded by glgC [IX91_RS18935] and glgC [IX91_RS05155]. KEGG R00948.

Genes: malZ, malQ, glgC, treC, IX91_RS06345, IX91_RS15895